2702.191 (emmamglass/PATHGENN): Fructose and mannose metabolism
Organism: Gardnerella vaginalis
7 reactions and 7 genes.
The model file names no subsystems; reactions are grouped by the subsystem or pathway that their identifiers have in BiGG, VMH, KEGG or MetaCyc, so a group may be only a fragment of its pathway.
Gene identifiers with a prefix, such as gvh:HMPREF9231_1338, appear to be sequence matches in KEGG and can belong to other species.

- D-fructose-1-phosphate <-> D-Glyceraldehyde + Glycerone-phosphate in the cytosol. D-Fructose 1-phosphate D-glyceraldehyde-3-phosphate-lyase (EC 4.1.2.13), encoded by gvh:HMPREF9231_1338.
- L-Fuculose1-phosphate <-> Glycerone-phosphate + L-Lactaldehyde in the cytosol. L-Fuculose-1-Phosphate Lactaldehyde-Lyase (EC 4.1.2.17), encoded by rpne:NCTC8284_00979.
- L-Fucose + NAD <-> L-Fucono-1,5-lactone + NADH + H+ in the cytosol. L-fucose:NAD+ 1-oxidoreductase (EC 1.1.1.122), encoded by gvg:HMPREF0421_20694.
- ATP + D-Fructose <-> ADP + H+ + 6-O-phosphonato-beta-D-fructofuranose in the cytosol. ATP:D-fructose 6-phosphotransferase (EC 2.7.1.1, 2.7.1.4), encoded by gvh:HMPREF9231_0350.
- D-Mannose1-phosphate + GTP -> GDP-mannose + PPi in the cytosol. Mannose-1-Phosphate Guanylyltransferase (EC 2.7.7.13), encoded by ful:C4N20_04100.
- L-Fuconate -> 2-Dehydro-3-deoxy-L-fuconate + H2O in the cytosol. L-Fuconate hydro-lyase (EC 4.2.1.68), encoded by gvh:HMPREF9231_0870.
- D-Mannose1-phosphate <-> D-mannose-6-phosphate in the cytosol. D-Mannose 6-phosphate 1,6-phosphomutase (EC 5.4.2.8), encoded by hea:HL652_03140.